A KEGG organism pathway
Organism: Halomonas sp. SS10-MC5 (Prokaryotes > Bacteria > other Gammaproteobacteria > Halomonas)
The steps and any description are KEGG's general ones. This genome's genes are matched to them by orthology.

Reaction sequence 1:
Step 1: Betaine => N,N-Dimethylglycine. Betaine + NADH + H+ + Oxygen <=> N,N-Dimethylglycine + NAD+ + Formaldehyde + H2O (R13016, EC 1.14.13.251). Catalysed by glycine betaine monooxygenase A: I4484_20250; glycine betaine monooxygenase B: I4484_20245.
Step 2: N,N-Dimethylglycine => Sarcosine. N,N-Dimethylglycine + 2 Oxidized ferredoxin + H2O <=> Sarcosine + Formaldehyde + 2 Reduced ferredoxin + 2 H+ (R13028, EC 1.5.7.3). Catalysed by N,N-dimethylglycine/sarcosine dehydrogenase: dgcA (I4484_20285); N,N-dimethylglycine/sarcosine dehydrogenase ferredoxin subunit: I4484_20280; N,N-dimethylglycine/sarcosine catabolism electron transfer flavoprotein subunit alpha: I4484_20275; N,N-dimethylglycine/sarcosine catabolism electron transfer flavoprotein subunit beta: I4484_20270.
Step 3: Sarcosine => Glycine. Sarcosine + H2O + Oxygen <=> Glycine + Formaldehyde + Hydrogen peroxide (R00610, EC 1.5.3.1). Catalysed by sarcosine oxidase, subunit alpha: I4484_01450; sarcosine oxidase, subunit beta: I4484_01440; sarcosine oxidase, subunit delta: I4484_01445; sarcosine oxidase, subunit gamma: soxG (I4484_01455). Alternatively: Sarcosine + Tetrahydrofolate + Oxygen <=> Glycine + 5,10-Methylenetetrahydrofolate + Hydrogen peroxide (R12967, EC 1.5.3.24). Catalysed by sarcosine oxidase, subunit alpha: I4484_01450; sarcosine oxidase, subunit beta: I4484_01440; sarcosine oxidase, subunit delta: I4484_01445; sarcosine oxidase, subunit gamma: soxG. Alternatively: Sarcosine + 2 Oxidized ferredoxin + H2O <=> Glycine + Formaldehyde + 2 Reduced ferredoxin + 2 H+ (R13029, EC 1.5.7.3). Catalysed by N,N-dimethylglycine/sarcosine dehydrogenase: dgcA; N,N-dimethylglycine/sarcosine dehydrogenase ferredoxin subunit: I4484_20280; N,N-dimethylglycine/sarcosine catabolism electron transfer flavoprotein subunit alpha: I4484_20275; N,N-dimethylglycine/sarcosine catabolism electron transfer flavoprotein subunit beta: I4484_20270.
Step 4: Glycine <=> L-Serine. 5,10-Methylenetetrahydrofolate + Glycine + H2O <=> Tetrahydrofolate + L-Serine (R00945, EC 2.1.2.1). Catalysed by glycine hydroxymethyltransferase: I4484_15440, I4484_01435.
Step 5: L-Serine => Pyruvate. L-Serine <=> Pyruvate + Ammonia (R00220, EC 4.3.1.17, 4.3.1.19). Catalysed by L-serine dehydratase: I4484_04955; threonine dehydratase: I4484_08810, eutB (I4484_15815), ilvA (I4484_00095).

Reaction sequence 2:
Step 1: L-Aspartate => 4-Phospho-L-aspartate. ATP + L-Aspartate <=> ADP + 4-Phospho-L-aspartate (R00480, EC 2.7.2.4). Catalysed by aspartate kinase: I4484_19775, I4484_02905.
Step 2: 4-Phospho-L-aspartate => L-Aspartate 4-semialdehyde. L-Aspartate 4-semialdehyde + Orthophosphate + NADP+ <=> 4-Phospho-L-aspartate + NADPH + H+ (R02291, EC 1.2.1.11). Catalysed by aspartate-semialdehyde dehydrogenase: asd (I4484_12970).
Step 3: L-Aspartate 4-semialdehyde <=> L-Homoserine. L-Homoserine + NAD+ <=> L-Aspartate 4-semialdehyde + NADH + H+ (R01773, EC 1.1.1.3). Catalysed by homoserine dehydrogenase: I4484_02330. Alternatively: L-Homoserine + NADP+ <=> L-Aspartate 4-semialdehyde + NADPH + H+ (R01775, EC 1.1.1.3). Catalysed by homoserine dehydrogenase: I4484_02330.
Step 4: L-Homoserine => O-Phospho-L-homoserine. ATP + L-Homoserine <=> ADP + O-Phospho-L-homoserine (R01771, EC 2.7.1.39). Catalysed by homoserine kinase type II: I4484_19310.
Step 5: O-Phospho-L-homoserine => L-Threonine. O-Phospho-L-homoserine + H2O <=> L-Threonine + Orthophosphate (R01466, EC 4.2.3.1). Catalysed by threonine synthase: I4484_02335.

Reaction sequence 3:
Step 1: L-Aspartate => 4-Phospho-L-aspartate. Reaction R00480 (I4484_19775, I4484_02905), as in step 1 of reaction sequence 2.
Step 2: 4-Phospho-L-aspartate => L-Aspartate 4-semialdehyde. Reaction R02291 (asd), as in step 2 of reaction sequence 2.
Step 3: L-Aspartate 4-semialdehyde => L-2,4-Diaminobutanoate. L-Glutamate + L-Aspartate 4-semialdehyde <=> 2-Oxoglutarate + L-2,4-Diaminobutanoate (R06977, EC 2.6.1.76). Catalysed by diaminobutyrate-2-oxoglutarate transaminase: ectB (I4484_10965); L-2,4-diaminobutyrate transaminase: I4484_15820.
Step 4: L-2,4-Diaminobutanoate => N(gamma)-Acetyldiaminobutyrate. L-2,4-Diaminobutanoate + Acetyl-CoA <=> N(gamma)-Acetyldiaminobutyrate + CoA (R06978, EC 2.3.1.178). Catalysed by L-2,4-diaminobutyric acid acetyltransferase: ectA (I4484_10970).
Step 5: N(gamma)-Acetyldiaminobutyrate => Ectoine. N(gamma)-Acetyldiaminobutyrate <=> H2O + Ectoine (R06979, EC 4.2.1.108). Catalysed by L-ectoine synthase: I4484_10960.

Reaction sequence 4:
Step 1: Ectoine => N(alpha)-Acetyl-L-2,4-diaminobutyrate. Ectoine + H2O <=> N(alpha)-Acetyl-L-2,4-diaminobutyrate (R09800, EC 3.5.4.44). Catalysed by ectoine hydrolase: doeA (I4484_15860).
Step 2: N(alpha)-Acetyl-L-2,4-diaminobutyrate => L-2,4-Diaminobutanoate. N(alpha)-Acetyl-L-2,4-diaminobutyrate + H2O <=> L-2,4-Diaminobutanoate + Acetate (R09801, EC 3.5.1.125). Catalysed by N2-acetyl-L-2,4-diaminobutanoate deacetylase: doeB (I4484_15855).
Step 3: L-2,4-Diaminobutanoate => L-Aspartate 4-semialdehyde. Reaction R06977 (ectB, I4484_15820), as in step 3 of reaction sequence 3.
Step 4: L-Aspartate 4-semialdehyde => L-Aspartate. L-Aspartate 4-semialdehyde + NAD+ + H2O <=> L-Aspartate + NADH + H+ (R09805, EC 1.2.1.-). Catalysed by aspartate-semialdehyde dehydrogenase: I4484_15825.

Reaction sequence 5:
Step 1: 3-Phospho-D-glycerate <=> 3-Phosphonooxypyruvate. 3-Phospho-D-glycerate + NAD+ <=> 3-Phosphonooxypyruvate + NADH + H+ (R01513, EC 1.1.1.95). Catalysed by D-3-phosphoglycerate dehydrogenase / 2-oxoglutarate reductase: I4484_05865, I4484_16990, serA (I4484_00570).
Step 2: 3-Phosphonooxypyruvate <=> O-Phospho-L-serine. O-Phospho-L-serine + 2-Oxoglutarate <=> 3-Phosphonooxypyruvate + L-Glutamate (R04173, EC 2.6.1.52). Catalysed by phosphoserine aminotransferase: serC (I4484_11960), serC (I4484_16055).
Step 3: O-Phospho-L-serine => L-Serine. O-Phospho-L-serine + H2O <=> L-Serine + Orthophosphate (R00582, EC 3.1.3.3). Catalysed by phosphoserine phosphatase: serB (I4484_14950).

Reaction sequence 6:
Step 1: Choline => Betaine aldehyde. Choline + Acceptor <=> Betaine aldehyde + Reduced acceptor (R01025, EC 1.1.99.1). Catalysed by choline dehydrogenase: betA (I4484_13885).
Step 2: Betaine aldehyde => Betaine. Betaine aldehyde + NAD+ + H2O <=> Betaine + NADH + 2 H+ (R02565, EC 1.2.1.8). Catalysed by betaine-aldehyde dehydrogenase: I4484_10295, betB (I4484_13880). Alternatively: Betaine aldehyde + NADP+ + H2O <=> Betaine + NADPH + 2 H+ (R02566, EC 1.2.1.8). Catalysed by betaine-aldehyde dehydrogenase: I4484_10295, betB.

Reaction sequence 7:
Step 1: Glycine + Lipoylprotein <=> [Protein]-S8-aminomethyldihydrolipoyllysine + CO2 (R03425, EC 1.4.4.2). Catalysed by glycine cleavage system P protein (glycine dehydrogenase): gcvP (I4484_11395).
Step 2: [Protein]-S8-aminomethyldihydrolipoyllysine + Tetrahydrofolate <=> Dihydrolipoylprotein + 5,10-Methylenetetrahydrofolate + Ammonia (R04125, EC 2.1.2.10). Catalysed by glycine cleavage system T protein (aminomethyltransferase): gcvT (I4484_11380).
Step 3: Dihydrolipoylprotein => Lipoylprotein. Dihydrolipoylprotein + NAD+ <=> Lipoylprotein + NADH + H+ (R03815, EC 1.8.1.4). Catalysed by dihydrolipoyl dehydrogenase: lpdA (I4484_07080), I4484_17165, I4484_03400.
Step 4: From the substrate of step 2: Glycine + Tetrahydrofolate => Ammonia + 5,10-Methylenetetrahydrofolate. Glycine + Tetrahydrofolate + NAD+ <=> 5,10-Methylenetetrahydrofolate + Ammonia + CO2 + NADH + H+ (R01221, EC 1.4.1.27). Catalysed by glycine cleavage system P protein (glycine dehydrogenase): gcvP; dihydrolipoyl dehydrogenase: lpdA, I4484_17165, I4484_03400; glycine cleavage system T protein (aminomethyltransferase): gcvT; glycine cleavage system H protein: gcvH (I4484_11390).

Further reactions:
* Ectoine => 5-Hydroxyectoine. Ectoine + 2-Oxoglutarate + Oxygen <=> 5-Hydroxyectoine + Succinate + CO2 (R08050, EC 1.14.11.55). Catalysed by ectoine hydroxylase: thpD (I4484_14265), thpD (I4484_19325).
* 5-Hydroxyectoine <=> (2S,3S)-2-Acetamido-3-hydroxy-4-aminobutyrate. 5-Hydroxyectoine + H2O <=> (2S,3S)-2-Acetamido-3-hydroxy-4-aminobutyrate (R13638, EC 3.5.4.44). Catalysed by ectoine hydrolase: doeA.
* (2S,3S)-2-Acetamido-3-hydroxy-4-aminobutyrate => 4-Amino-L-allothreonine. (2S,3S)-2-Acetamido-3-hydroxy-4-aminobutyrate + H2O <=> 4-Amino-L-allothreonine + Acetate (R13639, EC 3.5.1.125). Catalysed by N2-acetyl-L-2,4-diaminobutanoate deacetylase: doeB.
* Glycine <=> L-2-Amino-3-oxobutanoic acid. Acetyl-CoA + Glycine <=> CoA + L-2-Amino-3-oxobutanoic acid (R00371, EC 2.3.1.29). Catalysed by glycine C-acetyltransferase: kbl (I4484_17475).
* Glycine <=> Glyoxylate. Glycine + 2-Oxoglutarate <=> Glyoxylate + L-Glutamate (R00372, EC 2.6.1.44). Catalysed by alanine-glyoxylate transaminase / serine-glyoxylate transaminase / serine-pyruvate transaminase: I4484_16405.
* Creatine => Sarcosine. Creatine + H2O <=> Sarcosine + Urea (R01566, EC 3.5.3.3). Catalysed by creatinase: I4484_01405.
* L-Threonine => 2-Oxobutanoate. L-Threonine <=> 2-Oxobutanoate + Ammonia (R00996, EC 4.3.1.19). Catalysed by threonine dehydratase: I4484_08810, eutB, ilvA.
* L-Threonine => L-2-Amino-3-oxobutanoic acid. L-Threonine + NAD+ <=> L-2-Amino-3-oxobutanoic acid + NADH + H+ (R01465, EC 1.1.1.103). Catalysed by threonine 3-dehydrogenase: tdh (I4484_17470).
* L-Serine <=> Hydroxypyruvate. L-Serine + Pyruvate <=> Hydroxypyruvate + L-Alanine (R00585, EC 2.6.1.51). Catalysed by alanine-glyoxylate transaminase / serine-glyoxylate transaminase / serine-pyruvate transaminase: I4484_16405.
* L-Serine <=> Glycine. L-Serine + Glyoxylate <=> Hydroxypyruvate + Glycine (R00588, EC 2.6.1.45). Catalysed by alanine-glyoxylate transaminase / serine-glyoxylate transaminase / serine-pyruvate transaminase: I4484_16405.
* L-Serine <=> D-Serine (R00589, EC 5.1.1.10). Catalysed by amino-acid racemase: I4484_03600.
* D-Serine <=> Pyruvate. D-Serine <=> Pyruvate + Ammonia (R00221, EC 4.3.1.18). Catalysed by D-serine dehydratase: I4484_00550.
* L-Serine => Phosphatidylserine. CDP-diacylglycerol + L-Serine <=> CMP + Phosphatidylserine (R01800, EC 2.7.8.8). Catalysed by CDP-diacylglycerol---serine O-phosphatidyltransferase: pssA (I4484_18495).
* L-Serine => L-Tryptophan. L-Serine + Indoleglycerol phosphate <=> L-Tryptophan + D-Glyceraldehyde 3-phosphate + H2O (R02722, EC 4.2.1.20). Catalysed by tryptophan synthase alpha chain: I4484_12945, I4484_03880; tryptophan synthase beta chain: trpB (I4484_12950), trpB (I4484_03885).
* D-Glycerate <=> Hydroxypyruvate. D-Glycerate + NAD+ <=> Hydroxypyruvate + NADH + H+ (R01388, EC 1.1.1.29, 1.1.1.81). Catalysed by glycerate dehydrogenase: I4484_11100; glyoxylate/hydroxypyruvate reductase: I4484_15870.
* D-Glycerate <=> Hydroxypyruvate. D-Glycerate + NADP+ <=> Hydroxypyruvate + NADPH + H+ (R01392, EC 1.1.1.79, 1.1.1.81). Catalysed by glyoxylate/hydroxypyruvate reductase: I4484_15870.
* D-Glycerate => 2-Phospho-D-glycerate. D-Glycerate + ATP <=> 2-Phospho-D-glycerate + ADP (R08572, EC 2.7.1.165). Catalysed by glycerate 2-kinase: I4484_12420; glycerate 2-kinase: I4484_16230.
* 2-Phospho-D-glycerate <=> 3-Phospho-D-glycerate (R01518, EC 5.4.2.12). Catalysed by 2,3-bisphosphoglycerate-independent phosphoglycerate mutase: I4484_00145.

The pathway described above: Glycine, serine and threonine metabolism - Halomonas sp. SS10-MC5
KEGG pathway hcam00260
Class: Metabolism > Amino acid metabolism

Modules complete in this genome:
* Serine biosynthesis, glycerate-3P => serine (M00020)
* Ectoine biosynthesis, aspartate => ectoine (M00033)
* Threonine biosynthesis, aspartate => homoserine => threonine (M00018)
* Betaine biosynthesis, choline => betaine (M00555)
* Glycine cleavage system (M00621)
* Betaine degradation, bacteria, betaine => pyruvate (M00975)
* Ectoine degradation, ectoine => aspartate (M00919)
